Path2Models BMID000000141536: Ubiquinone and other terpenoid-quinone biosynthesis
Organism: Thermoanaerobacter mathranii (strain DSM 11426 / CIP 108742 / A3)
5 reactions and 4 genes.
The model assigns no subsystems; reactions are grouped by the KEGG pathway of their KEGG reaction, so a group may be only a fragment of its pathway. Arrows are two-way because the pipeline did not curate directions.

1. 2-polyprenylphenol,NADPH:oxygen oxidoreductase (6-hydroxylating)
   H2O + NADP(+) + 2-Polyprenyl-6-hydroxyphenol ⇌ H(+) + dioxygen + 2-Polyprenylphenol + NADPH  (intracellular)
   Genes: Tmath_1075

2. R04987, EC 1.14.13.-
   3-(all-trans-octaprenyl)benzene-1,2-diol + H2O + NADP(+) ⇌ H(+) + 2-octaprenylphenol + dioxygen + NADPH  (intracellular)
   Genes: Tmath_1075

3. all-trans-polyprenyl diphosphate:1,4-dihydroxy-2-naphthoate polyprenyltransferase, EC 2.5.1.74
   1,4-dihydroxy-2-naphthoate + all-trans-Octaprenyl diphosphate ⇌ diphosphate(3-) + CO(2) + 2-Demethylmenaquinone  (intracellular)
   Genes: Tmath_2067

4. R06858, EC 2.5.1.-
   1,4-dihydroxy-2-naphthoate + Phytyl diphosphate ⇌ diphosphate(3-) + CO(2) + demethylphylloquinone  (intracellular)
   Genes: Tmath_2067

5. L-tyrosine:2-oxoglutarate aminotransferase, EC 2.6.1.1, 2.6.1.5, 2.6.1.57, 2.6.1.9
   2-oxoglutarate + L-tyrosine zwitterion ⇌ 3-(4-hydroxyphenyl)pyruvate + L-glutamate  (intracellular)
   Genes: Tmath_1214 or Tmath_1797

Genes: Tmath_1075, Tmath_2067, Tmath_1214, Tmath_1797